Path2Models BMID000000142365: Folate biosynthesis
Organism: Escherichia coli LF82
29 reactions and 28 genes.
The model assigns no subsystems; reactions are grouped by the KEGG pathway of their KEGG reaction, so a group may be only a fragment of its pathway. Arrows are two-way because the pipeline did not curate directions.

1. dihydrofolate:NAD+ oxidoreductase (MNXR14999_i), EC 1.5.1.3
   H(+) + NADH(2-) + folate ⇌ dihydrofolate(2-) + NAD(+)  (intracellular)
   Genes: LF82_0721

2. 5,6,7,8-tetrahydrofolate:NAD+ oxidoreductase (MNXR14705_i), EC 1.5.1.3
   H(+) + NADH(2-) + dihydrofolate(2-) ⇌ (6S)-5,6,7,8-tetrahydrofolate + NAD(+)  (intracellular)
   Genes: LF82_0721 or LF82_0727

3. 5,6,7,8-tetrahydrofolate:NAD+ oxidoreductase (MNXR14706_i), EC 1.5.1.3
   2 H(+) + 2 NADH(2-) + folate ⇌ (6S)-5,6,7,8-tetrahydrofolate + 2 NAD(+)  (intracellular)
   Genes: LF82_0721

4. 5,6,7,8-tetrahydrofolate:NADP+ oxidoreductase (MNXR1561_i), EC 1.5.1.3
   H(+) + dihydrofolate(2-) + NADPH ⇌ NADP(+) + (6S)-5,6,7,8-tetrahydrofolate  (intracellular)
   Genes: LF82_0721 or LF82_0727 or MetaCyc_GJE3_48_MONOMER

5. dihydrofolate:NADP+ oxidoreductase (MNXR2269_i), EC 1.5.1.3
   H(+) + NADPH + folate ⇌ dihydrofolate(2-) + NADP(+)  (intracellular)
   Genes: LF82_0721

6. 7,8-dihydropteroate:L-glutamate ligase (ADP-forming) (MNXR32670_i), EC 6.3.2.12, 6.3.2.17
   H(+) + dihydrofolate(2-) + ADP + phosphate ⇌ ATP + L-glutamate + 7,8-dihydropteroate  (intracellular)
   Genes: LF82_0723 or MetaCyc_GJE3_2339_MONOMER

7. 2-amino-4-hydroxy-6-hydroxymethyl-7,8-dihydropteridine-diphosphate:4-aminobenzoate 2-amino-4-hydroxydihydropteridine-6-methenyltransferase (MNXR55231_i), EC 2.5.1.15
   2-Amino-4-hydroxy-6-hydroxymethyl-7,8-dihydropteridine diphosphate + 4-aminobenzoate ⇌ diphosphate(3-) + 7,8-dihydropteroate  (intracellular)
   Genes: LF82_0728 or MetaCyc_GJE3_3221_MONOMER

8. 2-amino-4-hydroxy-6-hydroxymethyl-7,8-dihydropteridine:4-aminobenzoate 2-amino-4-hydroxydihydropteridine-6-methenyltransferase (MNXR1587_i), EC 2.5.1.15
   H2O + 7,8-dihydropteroate ⇌ 4-aminobenzoate + 2-amino-6-(hydroxymethyl)-7,8-dihydropteridin-4-ol  (intracellular)
   Genes: LF82_0728

9. ATP:2-amino-4-hydroxy-6-hydroxymethyl-7,8-dihydropteridine 6'-pyrophosphotransferase (MNXR55638_i), EC 2.7.6.3
   H(+) + 2-Amino-4-hydroxy-6-hydroxymethyl-7,8-dihydropteridine diphosphate + AMP ⇌ ATP + 2-amino-6-(hydroxymethyl)-7,8-dihydropteridin-4-ol  (intracellular)
   Genes: LF82_0726

10. 2-amino-4-hydroxy-6-(D-erythro-1,2,3-trihydroxypropyl)-7,8-dihydropteridine glycolaldehyde-lyase (MNXR1567_i), EC 4.1.2.25
   7,8-dihydroneopterin ⇌ glycolaldehyde + 2-amino-6-(hydroxymethyl)-7,8-dihydropteridin-4-ol  (intracellular)
   Genes: LF82_0722 or MetaCyc_GJE3_3110_MONOMER

11. 4-amino-4-deoxychorismate pyruvate-lyase (MNXR467_i), EC 4.1.3.38
   H(+) + pyruvate + 4-aminobenzoate ⇌ 4-amino-4-deoxychorismate(1-)  (intracellular)
   Genes: LF82_1588 or MetaCyc_GJE3_1069_MONOMER

12. chorismate:L-glutamine aminotransferase (MNXR30623_i), EC 2.6.1.85
   chorismate(2-) + L-glutamine zwitterion ⇌ 4-amino-4-deoxychorismate(1-) + L-glutamate  (intracellular)
   Genes: LF82_1587 or MetaCyc_GJE3_253_MONOMER or MetaCyc_GJE3_1800_MONOMER

13. Tetrahydrofolyl-[Glu](n):L-glutamate gamma-ligase (ADP-forming) (MNXR36005_i), EC 6.3.2.17
   Tetrahydrofolyl-[Glu](n) + ATP + L-glutamate ⇌ Tetrahydrofolyl-[Glu](n) + ADP + phosphate  (intracellular)
   Genes: LF82_0723

14. Tetrahydrofolate:L-glutamate gamma-ligase (ADP-forming) (MNXR55940_i), EC 6.3.2.17
   ATP + (6S)-5,6,7,8-tetrahydrofolate + L-glutamate ⇌ a tetrahydrofolate-glutamate + ADP + phosphate  (intracellular)
   Genes: LF82_0723

15. GTP 8,9-lyase (cyclic pyranopterin monophosphate-forming) (MNXR61132_i), EC 4.1.99.18
   H2O + GTP ⇌ diphosphate(3-) + cyclic pyranopterin monophosphate hydrate  (intracellular)
   Genes: LF82_1365 or LF82_1367

16. R09395 (MNXR61133_i)
   cyclic pyranopterin monophosphate hydrate + 2 a sulfur acceptor ⇌ Molybdopterin  (intracellular)
   Genes: LF82_1368 or LF82_1369

17. R04638 (MNXR1717_i), EC 3.6.1.-, 3.6.1.n4
   H2O + 7,8-dihydroneopterin 3'-triphosphate(4-) ⇌ H(+) + diphosphate(3-) + 7,8-dihydroneopterin 3'-phosphate(2-)  (intracellular)
   Genes: MetaCyc_GJE3_1859_MONOMER

18. R04621 (MNXR1716_i), EC 3.6.1.-
   phosphate + 7,8-dihydroneopterin ⇌ 7,8-dihydroneopterin 3'-phosphate(2-) + H2O  (intracellular)

19. 5,6,7,8-tetrahydrofolate:NADP+ oxidoreductase (MNXR14707_i), EC 1.5.1.3
   2 H(+) + 2 NADPH + folate ⇌ 2 NADP(+) + (6S)-5,6,7,8-tetrahydrofolate  (intracellular)
   Genes: LF82_0721

20. 7-aminomethyl-7-carbaguanine:NADP+ oxidoreductase (MNXR8748_i), EC 1.7.1.13
   3 H(+) + 7-cyano-7-deazaguanine + 2 NADPH ⇌ 7-ammoniomethyl-7-deazaguanine + 2 NADP(+)  (intracellular)
   Genes: LF82_1806 or MetaCyc_GJE3_2792_MONOMER

21. GTP 8,9-hydrolase (MNXR59148_i), EC 3.5.4.16
   H(+) + H2O + GTP ⇌ Formamidopyrimidine nucleoside triphosphate  (intracellular)
   Genes: LF82_0725

22. formamidopyrimidine nucleoside triphosphate amidohydrolase (MNXR59764_i), EC 3.5.4.16
   H2O + Formamidopyrimidine nucleoside triphosphate ⇌ 2 H(+) + formate + triaminopyrimidine triphosphate  (intracellular)
   Genes: LF82_0725

23. 2,5-Diaminopyrimidine nucleoside triphosphate mutase (MNXR59765_i), EC 3.5.4.16
   H(+) + triaminopyrimidine triphosphate ⇌ 2,5-Diamino-6-(5'-triphosphoryl-3',4'-trihydroxy-2'-oxopentyl)- amino-4-oxopyrimidine  (intracellular)
   Genes: LF82_0725

24. 2-Amino-4-hydroxy-6-(erythro-1,2,3-trihydroxypropyl) dihydropteridine triphosphate hydrolase (MNXR59688_i), EC 3.5.4.16
   H(+) + H2O + 7,8-dihydroneopterin 3'-triphosphate(4-) ⇌ 2,5-Diamino-6-(5'-triphosphoryl-3',4'-trihydroxy-2'-oxopentyl)- amino-4-oxopyrimidine  (intracellular)
   Genes: LF82_0725

25. 7-carboxy-7-carbaguanine:ammonia ligase (ADP-forming) (MNXR19155_i), EC 6.3.4.20
   H(+) + H2O + 7-cyano-7-deazaguanine + ADP + phosphate ⇌ NH4(+) + ATP + 7-carboxy-7-deazaguanine  (intracellular)
   Genes: LF82_1805

26. 6-carboxy-5,6,7,8-tetrahydropterin ammonia-lyase (MNXR61298_i), EC 4.3.99.3
   H(+) + 6-carboxy-5,6,7,8-tetrahydropterin ⇌ NH4(+) + 7-carboxy-7-deazaguanine  (intracellular)
   Genes: LF82_3145

27. 2-Amino-4-hydroxy-6-(erythro-1,2,3-trihydroxypropyl) dihydropteridine triphosphate phosphohydrolase (alkaline optimum) (MNXR603_i), EC 3.1.3.1
   3 H2O + 7,8-dihydroneopterin 3'-triphosphate(4-) ⇌ 2 H(+) + 3 phosphate + 7,8-dihydroneopterin  (intracellular)
   Genes: LF82_1656

28. 2-amino-4-hydroxy-6-(erythro-1,2,3-trihydroxypropyl) dihydropteridine triphosphate lyase (MNXR4511_i), EC 4.2.3.12
   H(+) + triphosphate(4-) + 6-pyruvoyl-5,6,7,8-tetrahydropterin ⇌ H(+) + 7,8-dihydroneopterin 3'-triphosphate(4-)  (intracellular)
   Genes: LF82_2179 or MetaCyc_GJE3_2760_MONOMER

29. 7,8-dihydroneopterin 3'-triphosphate acetaldehyde-lyase (6-carboxy-5,6,7,8-tetrahydropterin and triphosphate-forming) (MNXR19140_i), EC 4.1.2.50
   H(+) + H2O + 7,8-dihydroneopterin 3'-triphosphate(4-) ⇌ 2 H(+) + 6-carboxy-5,6,7,8-tetrahydropterin + triphosphate(4-) + acetaldehyde  (intracellular)
   Genes: LF82_2179